Lactobacillus sakei strain RI-394 (Tjmoutinho/Lactobacillus): One carbon pool by folate
Organism: Latilactobacillus sakei
10 reactions and 7 genes.
The model file names no subsystems; reactions are grouped by the subsystem or pathway that their identifiers have in BiGG, VMH, KEGG or MetaCyc, so a group may be only a fragment of its pathway.

reaction | equation | compartment | EC | gene rule | PMID
rxn00907_c: 5,10-methylenetetrahydrofolate:NADP+ oxidoreductase | NADP + 5-10-Methylenetetrahydrofolate <-> NADPH + 5-10-Methenyltetrahydrofolate | cytosol | 1.5.1.5 | 1599__SBML_DOT%SBML_DOT__peg_._1561 and 1599__SBML_DOT%SBML_DOT__peg_._1561 | -
rxn01211_c: 5,10-Methenyltetrahydrofolate 5-hydrolase(decyclizing) | H2O + 5-10-Methenyltetrahydrofolate <-> H+ + 10-Formyltetrahydrofolate | cytosol | 3.5.4.9 | 1599__SBML_DOT%SBML_DOT__peg_._60 or (1599__SBML_DOT%SBML_DOT__peg_._1561 and 1599__SBML_DOT%SBML_DOT__peg_._1561) | -
rxn00690_c: Formate:tetrahydrofolate ligase (ADP-forming) | ATP + Formate + Tetrahydrofolate <-> ADP + Phosphate + 10-Formyltetrahydrofolate | cytosol | 6.3.4.3 | 1599__SBML_DOT%SBML_DOT__peg_._60 | -
rxn03005_c: rxn03005 | 2 H+ + Tetrahydrofolate + N-Formyl-GAR <-> H2O + 5-10-Methenyltetrahydrofolate + GAR | cytosol | 2.1.2.2 | 1599__SBML_DOT%SBML_DOT__peg_._1574 | -
rxn01652_c: S-Aminomethyldihydrolipoylprotein:(6S)-tetrahydrofolate aminomethyltransferase (ammonia-forming) | H2O + 5-10-Methenyltetrahydrofolate <-> H+ + 5-Formyltetrahydrofolate | cytosol | 2.1.2.10 | 1599__SBML_DOT%SBML_DOT__peg_._1574 | -
rxn02283_c: 5-Formyltetrahydrofolate:L-glutamate N-formiminotransferase | L-Glutamate + 5-Formyltetrahydrofolate <-> H+ + Tetrahydrofolate + N-Formyl-L-glutamate | cytosol | 2.1.2.5 | 1599__SBML_DOT%SBML_DOT__peg_._1548 | -
rxn00686_c: 5,6,7,8-Tetrahydrofolate:NADP+ oxidoreductase | NADP + Tetrahydrofolate <-> NADPH + H+ + Dihydrofolate | cytosol | 1.5.1.3 | 1599__SBML_DOT%SBML_DOT__peg_._123 or 1599__SBML_DOT%SBML_DOT__peg_._1724 | -
rxn01602_c: Dihydrofolate:NADP+ oxidoreductase | NADP + Dihydrofolate <-> NADPH + H+ + Folate | cytosol | 1.5.1.3 | 1599__SBML_DOT%SBML_DOT__peg_._123 or 1599__SBML_DOT%SBML_DOT__peg_._1724 | -
rxn01653_c: 5-Formyltetrahydrofolate cyclo-ligase (ADP-forming) | ATP + 5-Formyltetrahydrofolate -> ADP + Phosphate + 5-10-Methenyltetrahydrofolate | cytosol | 6.3.3.2 | 1599__SBML_DOT%SBML_DOT__peg_._583 | -
rxn00910_c: 5-methyltetrahydrofolate:NADP+ oxidoreductase | NADPH + H+ + 5-10-Methylenetetrahydrofolate -> NADP + 5-Methyltetrahydrofolate | cytosol | 1.5.1.20 | - | -